One subsystem of Path2Models BMID000000140866, a genome-scale metabolic model of Calditerrivibrio nitroreducens (strain DSM 19672 / NBRC 101217 / Yu37-1): 18 reactions and 16 genes.
The model assigns no subsystems; reactions are grouped by the KEGG pathway of their KEGG reaction, so a group may be only a fragment of its pathway. Arrows are two-way because the pipeline did not curate directions.

1. Biotinyl-5'-AMP:apo-[carboxylase] ligase (AMP-forming), EC 6.3.4.10, 6.3.4.11, 6.3.4.15, 6.3.4.9
   H(+) + AMP + Holo-[carboxylase] ⇌ biotinyl-5'-AMP + Apo-[carboxylase]  (intracellular)
   Genes: Calni_1674
   KEGG R05145

2. biotin:CoA ligase (AMP-forming), EC 6.2.1.11, 6.3.4.10, 6.3.4.11, 6.3.4.15, 6.3.4.9
   H(+) + ATP + biotin ⇌ diphosphate(3-) + biotinyl-5'-AMP  (intracellular)
   Genes: Calni_1674
   KEGG R01074

3. 6-Carboxyhyxanoate:CoA ligase (AMP-forming), EC 6.2.1.14
   diphosphate(3-) + AMP + pimeloyl-CoA(5-) ⇌ CoA + pimelate(2-) + ATP  (intracellular)
   Genes: MetaCyc_GHD1_1071_MONOMER
   KEGG R03209

4. 7,8-Diaminononanoate:carbon-dioxide cyclo-ligase, EC 6.3.3.3
   3 H(+) + dethiobiotin(1-) + ADP + phosphate ⇌ 7,8-diaminononanoate cation + CO(2) + ATP  (intracellular)
   Genes: Calni_1371 or MetaCyc_GHD1_1404_MONOMER
   KEGG R03182

5. 6-Carboxyhexanoyl-CoA:L-alanine C-carboxyhexanoyltransferase (decarboxylating), EC 2.3.1.47
   H(+) + L-alanine zwitterion + pimeloyl-CoA(5-) ⇌ 8-amino-7-oxononanoic acid zwitterion + CoA + CO(2)  (intracellular)
   Genes: Calni_1051 or MetaCyc_GHD1_1071_MONOMER
   KEGG R03210

6. S-Adenosyl-L-methionine:8-amino-7-oxononanoate aminotransferase, EC 2.6.1.62
   8-amino-7-oxononanoic acid zwitterion + S-adenosyl-L-methionine ⇌ 7,8-diaminononanoate cation + S-adenosyl-4-methylthio-2-oxobutanoate  (intracellular)
   Genes: Calni_1052 or MetaCyc_GHD1_1072_MONOMER
   KEGG R03231

7. RXN-11484.c, EC 2.3.1.47
   8-amino-7-oxononanoic acid zwitterion + CO(2) + holo-[acyl-carrier protein] ⇌ Pimelyl-[acyl-carrier protein] + L-alanine zwitterion  (intracellular)
   Genes: Calni_1051
   KEGG R10124

8. pimelyl-[acyl-carrier protein] methyl ester hydrolase, EC 3.1.1.85
   Pimelyl-[acyl-carrier protein] + methanol ⇌ Pimelyl-[acyl-carrier protein] methyl ester + H2O  (intracellular)
   Genes: Calni_1050
   KEGG R09725

9. pimelyl-[acyl-carrier protein]-methyl-ester:NADP+ oxidoreductase, EC 1.3.1.10
   H(+) + NADPH + Enoylpimeloyl-[acp] methyl ester ⇌ Pimelyl-[acyl-carrier protein] methyl ester + NADP(+)  (intracellular)
   Genes: Calni_0997
   KEGG R10122

10. 3-hydroxyglutaryl-[acp]-methyl-ester:NADP+ oxidoreductase, EC 1.1.1.100
   H(+) + NADPH + 3-Ketoglutaryl-[acp] methyl ester ⇌ NADP(+) + 3-Hydroxyglutaryl-[acp] methyl ester  (intracellular)
   Genes: Calni_0200 or Calni_1225
   KEGG R10116

11. 3-hydroxyglutaryl-[acp]-methyl-ester hydro-lyase, EC 4.2.1.59
   H2O + Enoylglutaryl-[acp] methyl ester ⇌ 3-Hydroxyglutaryl-[acp] methyl ester  (intracellular)
   Genes: Calni_0303
   KEGG R10117

12. glutaryl-[acp]-methyl-ester:NADP+ oxidoreductase, EC 1.3.1.10
   H(+) + NADPH + Enoylglutaryl-[acp] methyl ester ⇌ NADP(+) + Glutaryl-[acp] methyl ester  (intracellular)
   Genes: Calni_0997
   KEGG R10118

13. glutaryl-[acp]-methyl-ester:malonyl-[acyl-carrier protein] C-acyltransferase (decarboxylating), EC 2.3.1.179, 2.3.1.41
   CO(2) + holo-[acyl-carrier protein] + 3-Ketopimeloyl-[acp] methyl ester ⇌ carboxyacetyl-[acyl-carrier protein] + Glutaryl-[acp] methyl ester  (intracellular)
   Genes: Calni_1227
   KEGG R10119

14. S-adenosyl-L-methionine:malonyl-CoA O-methyltransferase, EC 2.1.1.197
   H(+) + S-adenosyl-L-homocysteine + Malonyl-[acp] methyl ester ⇌ S-adenosyl-L-methionine + carboxyacetyl-[acyl-carrier protein]  (intracellular)
   Genes: Calni_1049
   KEGG R09543

15. dethiobiotin:sulfur sulfurtransferase, EC 2.8.1.6
   2 H(+) + dethiobiotin(1-) + 2 S-adenosyl-L-methionine + 2 e(-) + a sulfur acceptor ⇌ biotin + 2 5'-deoxyadenosine + 2 L-methionine zwitterion  (intracellular)
   Genes: Calni_0118 or Calni_1516
   KEGG R01078

16. malonyl-[acyl-carrier protein]-methyl-ester:malonyl-[acyl-carrier protein] C-acyltransferase, EC 2.3.1.179, 2.3.1.41
   CO(2) + holo-[acyl-carrier protein] + 3-Ketoglutaryl-[acp] methyl ester ⇌ carboxyacetyl-[acyl-carrier protein] + Malonyl-[acp] methyl ester  (intracellular)
   Genes: Calni_1227
   KEGG R10115

17. 3-hydroxypimeloyl-[acp]-methyl-ester:NADP+ oxidoreductase, EC 1.1.1.100
   H(+) + NADPH + 3-Ketopimeloyl-[acp] methyl ester ⇌ NADP(+) + 3-Hydroxypimeloyl-[acp] methyl ester  (intracellular)
   Genes: Calni_0200 or Calni_1225
   KEGG R10120

18. 3-hydroxypimeloyl-[acp]-methyl-ester hydro-lyase, EC 4.2.1.59
   H2O + Enoylpimeloyl-[acp] methyl ester ⇌ 3-Hydroxypimeloyl-[acp] methyl ester  (intracellular)
   Genes: Calni_0303
   KEGG R10121

Genes: Calni_1674, Calni_0118, Calni_1516, Calni_1371, MetaCyc_GHD1_1404_MONOMER, Calni_1052, MetaCyc_GHD1_1072_MONOMER, Calni_1051, MetaCyc_GHD1_1071_MONOMER, Calni_1049, Calni_0200, Calni_1225, Calni_0303, Calni_0997, Calni_1227, Calni_1050

Subsystem: Biotin metabolism